Microbial metabolism in diverse environments - Mycoplasma sp. SG1
KEGG pathway myp01120
Organism: Mycoplasma sp. SG1 (Prokaryotes > Bacteria > Mycoplasmatota > Mycoplasma)
Genes are placed on KEGG's reference pathway by orthology. The organism may not use every step.
Only part of this genome's gene assignments is listed here.
Class: Pathway map

[Reactions]
- Acetyl-CoA <=> Pyruvate. 2 Reduced ferredoxin + Acetyl-CoA + CO2 + 2 H+ <=> 2 Oxidized ferredoxin + Pyruvate + CoA (R01196, EC 1.2.7.1). Catalysed by pyruvate-ferredoxin/flavodoxin oxidoreductase: nifJ (JRW51_00630).
- Acetyl-CoA <=> Pyruvate. Pyruvate + CoA + Oxidized flavodoxin <=> Acetyl-CoA + CO2 + Reduced flavodoxin (R10866, EC 1.2.8.1). Catalysed by pyruvate-ferredoxin/flavodoxin oxidoreductase: nifJ.
- 3-Phospho-D-glyceroyl phosphate <=> D-Glyceraldehyde 3-phosphate. D-Glyceraldehyde 3-phosphate + Orthophosphate + NAD+ <=> 3-Phospho-D-glyceroyl phosphate + NADH + H+ (R01061, EC 1.2.1.12). Catalysed by glyceraldehyde 3-phosphate dehydrogenase (phosphorylating): gap (JRW51_01230).
- D-Glyceraldehyde 3-phosphate <=> Glycerone phosphate (R01015, EC 5.3.1.1). Catalysed by triosephosphate isomerase (TIM): tpiA (JRW51_01240).
- D-Fructose 1,6-bisphosphate <=> D-Fructose 6-phosphate. D-Fructose 1,6-bisphosphate + H2O <=> D-Fructose 6-phosphate + Orthophosphate (R00762, EC 3.1.3.11). Catalysed by fructose-1,6-bisphosphatase II: JRW51_00755.
- D-Xylulose 5-phosphate <=> D-Ribulose 5-phosphate. D-Ribulose 5-phosphate <=> D-Xylulose 5-phosphate (R01529, EC 5.1.3.1). Catalysed by ribulose-phosphate 3-epimerase: JRW51_01735.
- 2-Phospho-D-glycerate <=> Phosphoenolpyruvate. 2-Phospho-D-glycerate <=> Phosphoenolpyruvate + H2O (R00658, EC 4.2.1.11). Catalysed by enolase 1/2/3: eno (JRW51_00250).
- Pyruvate <=> Phosphoenolpyruvate. ATP + Pyruvate <=> ADP + Phosphoenolpyruvate (R00200, EC 2.7.1.40). Catalysed by pyruvate kinase: pyk (JRW51_02520).
- 2-Phospho-D-glycerate <=> 3-Phospho-D-glycerate (R01518, EC 5.4.2.12). Catalysed by 2,3-bisphosphoglycerate-independent phosphoglycerate mutase: gpmI (JRW51_01245).
- beta-D-Glucose <=> beta-D-Glucose 6-phosphate. ATP + beta-D-Glucose <=> ADP + beta-D-Glucose 6-phosphate (R01600, EC 2.7.1.2). Catalysed by glucokinase: JRW51_02670.
- alpha-D-Glucose <=> alpha-D-Glucose 6-phosphate. ATP + alpha-D-Glucose <=> ADP + alpha-D-Glucose 6-phosphate (R01786, EC 2.7.1.2). Catalysed by glucokinase: JRW51_02670.
